Cysteine and methionine metabolism in an organism or community that the file does not name
Subsystem of gapfilled_cpd00067_c0 (C-CoMP-STC/GEM-mit1002), a genome-scale metabolic model of an organism or community that the file does not name. It holds 17 reactions and 20 genes.
The model file names no subsystems; reactions are grouped by the subsystem or pathway that their identifiers have in BiGG, VMH, KEGG or MetaCyc, so a group may be only a fragment of its pathway.

- Acetyl-CoA + L-Serine => CoA + O-Acetyl-L-serine in the cytosol. acetyl-CoA:L-serine O-acetyltransferase (EC 2.3.1.30), encoded by 148 or 1023 or 2707.
- H2S + O-Acetyl-L-serine => Acetate + L-Cysteine in the cytosol. O3-acetyl-L-serine:hydrogen-sulfide 2-amino-2-carboxyethyltransferase (EC 2.5.1.47, 2.5.1.65), encoded by 2152.
- 2-Oxoglutarate + L-Cysteine <=> L-Glutamate + Mercaptopyruvate in the cytosol. L-Cysteine:2-oxoglutarate aminotransferase (EC 2.6.1.1, 2.6.1.3), encoded by 2073 or 2183.
- 2-Oxoglutarate + 3-Sulfinoalanine <=> L-Glutamate + 3-Sulfinopyruvate in the cytosol. 3-Sulfino-L-alanine:2-oxoglutarate aminotransferase (EC 2.6.1.1), no gene assigned.
- L-Cysteine + O-Succinyl-L-homoserine <=> Succinate + H+ + (2R)-2-azaniumyl-4-{[(2R)-2-azaniumyl-2-carboxylatoethyl]sulfanyl}butanoate in the cytosol. O-Succinyl-L-homoserine succinate-lyase (adding cysteine) (EC 2.5.1.48, 4.2.99.9), encoded by 2180 or 3053.
- H2O + 5-Methylthioadenosine <=> Adenine + 5-Methylthio-D-ribose in the cytosol. Methylthioadenosine methylthioribohydrolase (EC 3.2.2.16, 3.2.2.9), encoded by (3767 or 3037) and (3767 or 3037).
- H2O + S-Adenosyl-homocysteine <=> Adenine + S-Ribosylhomocysteine in the cytosol. S-Adenosyl-L-homocysteine homocysteinylribohydrolase (EC 3.2.2.9), encoded by 3767 or 3037.
- Acetyl-CoA + L-Homoserine => CoA + O-Acetyl-L-homoserine in the cytosol. Acetyl-CoA:L-homoserine O-acetyltransferase (EC 2.3.1.31), encoded by 1397.
- H2S2O3 + O-Acetyl-L-homoserine + trdrd => Acetate + H+ + Sulfite + Homocysteine + trdox in the cytosol. O-acetyl-L-homoserine acetate-lyase (L-homocysteine forming), encoded by 2180 or 3053.
- Homocysteine + 5-Methyltetrahydropteroyltri-L-glutamate <=> L-Methionine + Tetrahydropteroyltri-L-glutamate in the cytosol. 5-Methyltetrahydropteroyltri-L-glutamate:L-homocysteine S-methyltransferase (EC 2.1.1.14), encoded by 2265.
- H2O + ATP + L-Methionine => Phosphate + PPi + S-Adenosyl-L-methionine + H+ in the cytosol. ATP:L-methionine S-adenosyltransferase (EC 2.5.1.6), encoded by 838.
- H2O + L-Methionine + trdox <=> L-Methionine S-oxide + trdrd in the cytosol. L-methionine:oxidized-thioredoxin S-oxidoreductase (EC 1.8.4.13, 1.8.4.14), encoded by 1942 or 3315 or 2968.
- Homocysteine + 5-Methyltetrahydrofolate <=> L-Methionine + Tetrahydrofolate in the cytosol. 5-Methyltetrahydrofolate:L-homocysteine S-methyltransferase (EC 2.1.1.13), encoded by 1086 or 1085.
- H2O + S-Adenosyl-homocysteine <=> Homocysteine + Adenosine in the cytosol. S-Adenosyl-L-homocysteine hydrolase (EC 3.3.1.1), encoded by 3168.
- H2S + O-Acetyl-L-homoserine => Acetate + Homocysteine in the cytosol. O-acetyl-L-homoserine:hydrogen sulfide S-(3-amino-3-carboxypropyl)transferase (EC 2.5.1.49, 4.2.99.10), encoded by 2180 or 3053.
- Succinyl-CoA + L-Homoserine => CoA + O-Succinyl-L-homoserine in the cytosol. Succinyl-CoA:L-homoserine O-succinyltransferase (EC 2.3.1.46), encoded by 1084.
- H2S + O-Succinyl-L-homoserine => Succinate + Homocysteine in the cytosol. O4-succinyl-L-homoserine:hydrogen sulfide S-(3-amino-3-carboxypropyl)transferase (EC 2.5.1.-, 2.5.1.48), encoded by 2180 or 3053.

Genes: 148, 1023, 2707, 3767, 3037, 2152, 2180, 3053, 2265, 838, 2073, 2183, 1942, 3315, 2968, 1397, 1086, 1085, 3168, 1084